Pathway: Metabolic pathways - Rana temporaria (common frog) (part 12 of 14)
KEGG pathway rtem01100
Organism: Rana temporaria (common frog) (Eukaryotes > Animals > Amphibians > Anura)
The steps and any description are KEGG's general ones. This genome's genes are matched to them by orthology.

Further reactions:
- D-Ornithine <=> 5-Amino-2-oxopentanoic acid. D-Ornithine + H2O + Oxygen <=> 5-Amino-2-oxopentanoic acid + Ammonia + Hydrogen peroxide (R02457, EC 1.4.3.3). Catalysed by D-amino-acid oxidase: DAO.
- Lactosylceramide <=> Glucosylceramide. Lactosylceramide + H2O <=> Glucosylceramide + D-Galactose (R03355, EC 3.2.1.23). Catalysed by beta-galactosidase: GLB1.
- Lactosylceramide <=> GA2. UDP-N-acetyl-D-galactosamine + Lactosylceramide <=> UDP + GA2 (R05938, EC 2.4.1.92). Catalysed by (N-Acetylneuraminyl)-galactosylglucosylceramide N-acetylgalactosaminyltransferase: B4GALNT1.
- GA2 <=> Asialo-GM1. UDP-D-galactose + GA2 <=> UDP + Asialo-GM1 (R05956, EC 2.4.1.62). Catalysed by ganglioside galactosyltransferase: B3GALT4.
- Asialo-GM1 <=> GM1b. CMP-N-acetylneuraminate + Asialo-GM1 <=> CMP + GM1b (R05957, EC 2.4.3.2). Catalysed by beta-galactoside alpha-2,3-sialyltransferase (sialyltransferase 4A): ST3GAL1; beta-galactoside alpha-2,3-sialyltransferase (sialyltransferase 4B): ST3GAL2.
- GM1b <=> GD1c. CMP-N-acetylneuraminate + GM1b <=> CMP + GD1c (R05958). Catalysed by alpha-N-acetyl-neuraminate alpha-2,8-sialyltransferase (sialyltransferase 8E): ST8SIA5.
- Lactosylceramide <=> Lactosylceramide sulfate. 3'-Phosphoadenylyl sulfate + Lactosylceramide <=> Adenosine 3',5'-bisphosphate + Lactosylceramide sulfate (R12960, EC 2.8.2.11). Catalysed by galactosylceramide sulfotransferase: GAL3ST1.
- Lactosylceramide sulfate <=> Gangliotriaosylceramide-II3 sulfate. UDP-N-acetyl-D-galactosamine + Lactosylceramide sulfate <=> UDP + Gangliotriaosylceramide-II3 sulfate (R12962, EC 2.4.1.92). Catalysed by (N-Acetylneuraminyl)-galactosylglucosylceramide N-acetylgalactosaminyltransferase: B4GALNT1.
- Lactosylceramide sulfate <=> Gangliotriaosylceramide-II3 sulfate. Gangliotriaosylceramide-II3 sulfate + H2O <=> Lactosylceramide sulfate + N-Acetyl-D-galactosamine (R12963, EC 3.2.1.52). Catalysed by hexosaminidase: 120929744, HEXB.
- Lactosylceramide <=> Lactosylceramide sulfate. Lactosylceramide sulfate + H2O <=> Lactosylceramide + Sulfate (R12961, EC 3.1.6.8). Catalysed by arylsulfatase A: ARSA.
- Glutathione <=> Cys-Gly. Glutathione + H2O <=> Cys-Gly + L-Glutamate (R00494, EC 3.4.19.13). Catalysed by gamma-glutamyltranspeptidase / glutathione hydrolase: GGT7 (120918700), GGT6 (120924728), 120936599; gamma-glutamyltranspeptidase / glutathione hydrolase / leukotriene-C4 hydrolase: GGT5 (120936750), GGT1 (120936752).
- Cys-Gly <=> Glycine + L-Cysteine. Cys-Gly + H2O <=> L-Cysteine + Glycine (R00899, EC 3.4.11.1, 3.4.11.2). Catalysed by aminopeptidase N: 120931217, ANPEP (120931218); cytosol aminopeptidase: LAP3 (120924323).
- Glutathione <=> (5-L-Glutamyl)-L-amino acid. Glutathione + L-Amino acid <=> Cys-Gly + (5-L-Glutamyl)-L-amino acid (R01262, EC 2.3.2.2). Catalysed by gamma-glutamyltranspeptidase / glutathione hydrolase: GGT7, GGT6, 120936599; gamma-glutamyltranspeptidase / glutathione hydrolase / leukotriene-C4 hydrolase: GGT5, GGT1.
- (5-L-Glutamyl)-L-amino acid <=> 5-Oxoproline. (5-L-Glutamyl)-L-amino acid <=> 5-Oxoproline + L-Amino acid (R03749, EC 4.3.2.9). Catalysed by gamma-glutamylcyclotransferase: GGCT.
- Glutathione <=> R-S-Glutathione. RX + Glutathione <=> Halide + R-S-Glutathione (R03522, EC 2.5.1.18). Catalysed by glutathione S-transferase: 120919171, 120919183, 120926868, GSTM4 (120927160), MGST1 (120932792), GSTT4 (120936647), GSTA5 (120936974), 120941680, MGST3 (120945530), 120946961, 120946962, 120946963; prostaglandin-H2 D-isomerase / glutathione transferase: 120916966, 120916971; glutathione S-transferase kappa 1: 120947039, 120947040; glutathione S-transferase P: 120909156, 120909159, 120909162; glutathione transferase: LANCL1 (120943857).
- R-S-Glutathione <=> R-S-Cysteinylglycine. R-S-Glutathione + H2O <=> R-S-Cysteinylglycine + L-Glutamate (R03916, EC 2.3.2.2). Catalysed by gamma-glutamyltranspeptidase / glutathione hydrolase: GGT7, GGT6, 120936599; gamma-glutamyltranspeptidase / glutathione hydrolase / leukotriene-C4 hydrolase: GGT5, GGT1.
- R-S-Cysteinylglycine <=> S-Substituted L-cysteine. R-S-Cysteinylglycine + H2O <=> S-Substituted L-cysteine + Glycine (R04951, EC 3.4.11.1, 3.4.11.2). Catalysed by aminopeptidase N: 120931217, ANPEP; cytosol aminopeptidase: LAP3.
- S-Substituted L-cysteine <=> S-Substituted N-acetyl-L-cysteine. Acetyl-CoA + S-Substituted L-cysteine <=> CoA + S-Substituted N-acetyl-L-cysteine (R04950, EC 2.3.1.80). Catalysed by N-acetyltransferase 8: 120917942, 120924304, 120924316, 120924336, 120924478, 120924504, 120924516, 120924523, 120924575, 120924588, 120924605, 120924614, 120924770, 120924771, 120924772, 120924774, 120924775, 120924776.
- Glutathione disulfide <=> Glutathione. 2 Glutathione + NADP+ <=> Glutathione disulfide + NADPH + H+ (R00115, EC 1.8.1.7). Catalysed by glutathione reductase (NADPH): GSR (120914040).
- Glutathione <=> 5-Oxoproline + Cys-Gly. Glutathione <=> Cys-Gly + 5-Oxoproline (R11861, EC 4.3.2.7). Catalysed by glutathione-specific gamma-glutamylcyclotransferase: CHAC1 (120921210), CHAC2 (120938002).
- Glutathione disulfide <=> Glutathione. Hydrogen peroxide + 2 Glutathione <=> Glutathione disulfide + 2 H2O (R00274, EC 1.11.1.9). Catalysed by glutathione peroxidase: GPX2 (120920538), GPX8 (120928337), GPX3 (120932566), GPX1 (120945000), GPX7 (120945895).
- Glutathione disulfide <=> Glutathione. Insulin + 2 Glutathione <=> Reduced insulin + Glutathione disulfide (R02824, EC 1.8.4.2). Catalysed by protein-disulfide reductase (glutathione): TXNDC12 (120945918).
- Glutathione disulfide <=> Glutathione. Lipid hydroperoxide + 2 Glutathione <=> Lipid + Glutathione disulfide + 2 H2O (R03167, EC 1.11.1.12). Catalysed by phospholipid-hydroperoxide glutathione peroxidase: GPX4 (120913798).
- Glutathione disulfide <=> Glutathione. Protein dithiol + Glutathione disulfide <=> Protein disulfide + 2 Glutathione (R03915, EC 1.8.4.2). Catalysed by protein-disulfide reductase (glutathione): TXNDC12.
- Glutathione disulfide <=> Glutathione. 2 Glutathione + ROOH <=> Glutathione disulfide + H2O + ROH (R12578, EC 1.11.1.27). Catalysed by peroxiredoxin 6: PRDX6.
- Lc4Cer <=> 3'-isoLM1. CMP-N-acetylneuraminate + Lc4Cer <=> CMP + 3'-isoLM1 (R06153, EC 2.4.3.6). Catalysed by N-acetyllactosaminide alpha-2,3-sialyltransferase (sialyltransferase 6): ST3GAL3 (120946126); beta-galactoside alpha-2,3-sialyltransferase (sialyltransferase 4C): ST3GAL4 (120915579).
- Lc4Cer <=> IV2Fuc-Lc4Cer. GDP-L-fucose + Lc4Cer <=> GDP + IV2Fuc-Lc4Cer (R06156, EC 2.4.1.69). Catalysed by galactoside 2-L-fucosyltransferase 1/2: 120915317, 120915828, 120916049, 120916521, 120916523, 120916524, 120916525, 120916526, 120936079, 120936080, 120936081, 120936083, 120936086.
- IV2Fuc-Lc4Cer <=> Type IB glycolipid. UDP-D-galactose + IV2Fuc-Lc4Cer <=> UDP + Type IB glycolipid (R06168, EC 2.4.1.37). Catalysed by histo-blood group ABO system transferase: 120913786, 120914023, 120914065.
- Lc4Cer <=> (Gal)3 (Glc)1 (GlcNAc)1 (Cer)1. UDP-D-galactose + Lc4Cer <=> UDP + G00038 (R06169, EC 2.4.1.87). Catalysed by N-acetyllactosaminide 3-alpha-galactosyltransferase: 120913257.
- (Gal)3 (Glc)1 (GlcNAc)1 (Cer)1 <=> Type IB glycolipid. GDP-L-fucose + G00038 <=> GDP + Type IB glycolipid (R06170, EC 2.4.1.69). Catalysed by galactoside 2-L-fucosyltransferase 1/2: 120915317, 120915828, 120916049, 120916521, 120916523, 120916524, 120916525, 120916526, 120936079, 120936080, 120936081, 120936083, 120936086.
- Paragloboside <=> nLc5Cer. UDP-N-acetyl-D-glucosamine + Paragloboside <=> UDP + nLc5Cer (R05975, EC 2.4.1.149). Catalysed by N-acetyllactosaminide beta-1,3-N-acetylglucosaminyltransferase: B3GNT2 (120937751); beta-1,3-N-acetylglucosaminyltransferase 3: 120909662, 120909687, 120914440, 120933672, 120933692; beta-1,3-N-acetylglucosaminyltransferase 4: B3GNT4 (120933745).
- nLc5Cer <=> nLc6Cer. UDP-D-galactose + nLc5Cer <=> UDP + nLc6Cer (R06033, EC 2.4.1.-). Catalysed by beta-1,4-galactosyltransferase 1: B4GALT1, 120932030; beta-1,4-galactosyltransferase 3: 120916295, 120920351, 120920599, B4GALT3, 120921214, 120928031; beta-1,4-galactosyltransferase 4: B4GALT4.
- nLc6Cer <=> (Gal)3 (Glc)1 (GlcNAc)3 (Cer)1. UDP-N-acetyl-D-glucosamine + nLc6Cer <=> UDP + G00077 (R06189, EC 2.4.1.150). Catalysed by N-acetyllactosaminide beta-1,6-N-acetylglucosaminyltransferase: 120940706, 120940707.
- Paragloboside <=> IV3Gala-nLc4-Cer. UDP-D-galactose + Paragloboside <=> UDP + IV3Gala-nLc4-Cer (R05978, EC 2.4.1.87). Catalysed by N-acetyllactosaminide 3-alpha-galactosyltransferase: 120913257.
- IV3Gala-nLc4-Cer <=> Type II B antigen. GDP-L-fucose + IV3Gala-nLc4-Cer <=> GDP + Type II B antigen (R06027, EC 2.4.1.-). Catalysed by galactoside 2-L-fucosyltransferase 1/2: 120915317, 120915828, 120916049, 120916521, 120916523, 120916524, 120916525, 120916526, 120936079, 120936080, 120936081, 120936083, 120936086.
- Paragloboside <=> IV2Fuc-nLc4Cer. GDP-L-fucose + Paragloboside <=> GDP + IV2Fuc-nLc4Cer (R06024, EC 2.4.1.69). Catalysed by galactoside 2-L-fucosyltransferase 1/2: 120915317, 120915828, 120916049, 120916521, 120916523, 120916524, 120916525, 120916526, 120936079, 120936080, 120936081, 120936083, 120936086.
- IV2Fuc-nLc4Cer <=> Type II B antigen. UDP-D-galactose + IV2Fuc-nLc4Cer <=> UDP + Type II B antigen (R06029, EC 2.4.1.37). Catalysed by histo-blood group ABO system transferase: 120913786, 120914023, 120914065.
- IV2Fuc-nLc4Cer <=> III3,IV2Fuc-nLc4Cer. GDP-L-fucose + IV2Fuc-nLc4Cer <=> GDP + III3,IV2Fuc-nLc4Cer (R06095, EC 2.4.1.152, 2.4.1.65, 2.4.1.-). Catalysed by 4-galactosyl-N-acetylglucosaminide 3-alpha-L-fucosyltransferase: FUT9 (120937125); galactoside alpha-1,3-fucosyltransferase 4: FUT4 (120929001); galactoside alpha-1,3-fucosyltransferase 6: 120916902, 120917240.
- Paragloboside <=> III3Fuc-nLc4Cer. GDP-L-fucose + Paragloboside <=> GDP + III3Fuc-nLc4Cer (R06025, EC 2.4.1.152, 2.4.1.65, 2.4.1.-). Catalysed by 4-galactosyl-N-acetylglucosaminide 3-alpha-L-fucosyltransferase: FUT9; galactoside alpha-1,3-fucosyltransferase 4: FUT4; galactoside alpha-1,3-fucosyltransferase 6: 120916902, 120917240.
- Paragloboside <=> IV4Gala-nLc4-Cer. UDP-D-galactose + Paragloboside <=> UDP + IV4Gala-nLc4-Cer (R11375, EC 2.4.1.228). Catalysed by lactosylceramide 4-alpha-galactosyltransferase: A4GALT.
- L-Fucose <=> L-Fucono-1,5-lactone. L-Fucose + NAD+ <=> L-Fucono-1,5-lactone + NADH + H+ (R08926, EC 1.1.1.122). Catalysed by D-threo-aldose 1-dehydrogenase: HSD17B14.
- Dolichyl diphosphate <=> Dolichyl phosphate. Dolichyl diphosphate + H2O <=> Dolichyl phosphate + Orthophosphate (R01004, EC 3.6.1.43). Catalysed by dolichyldiphosphatase: DOLPP1 (120914164).
- Peptide <=> L-Proline. Peptide + H2O <=> L-Proline + Peptide (R00135, EC 3.4.11.5). Catalysed by cytosol aminopeptidase: LAP3.
- Pyridoxal <=> Pyridoxal phosphate. Pyridoxal phosphate + H2O <=> Pyridoxal + Orthophosphate (R00173, EC 3.1.3.74). Catalysed by pyridoxal phosphate phosphatase PHOSPHO2: PHOSPHO2.
- P1,P3-Bis(5'-adenosyl) triphosphate <=> ADP. P1,P3-Bis(5'-adenosyl) triphosphate + H2O <=> ADP + AMP (R00187, EC 3.6.1.29). Catalysed by ectonucleotide pyrophosphatase/phosphodiesterase family member 4: ENPP4 (120936237).
- 4-Hydroxy-2-oxoglutarate <=> Glyoxylate. 4-Hydroxy-2-oxoglutarate <=> Pyruvate + Glyoxylate (R00470, EC 4.1.3.16). Catalysed by 4-hydroxy-2-oxoglutarate aldolase: HOGA1.
- L-Asparagine <=> L-Aspartate. L-Asparagine + H2O <=> L-Aspartate + Ammonia (R00485, EC 3.5.1.1). Catalysed by L-asparaginase / beta-aspartyl-peptidase: 120937006, ASRGL1 (120937024).
- L-Asparagine <=> L-Aspartate. ATP + L-Aspartate + L-Glutamine + H2O <=> AMP + Diphosphate + L-Asparagine + L-Glutamate (R00578, EC 6.3.5.4). Catalysed by asparagine synthase (glutamine-hydrolysing): ASNS (120939876).
- ITP <=> IDP. ITP + H2O <=> IDP + Orthophosphate (R00719, EC 3.6.1.5). Catalysed by apyrase: 120914061, 120914062, ENTPD3, ENTPD1.
- IDP <=> IMP. IDP + H2O <=> IMP + Orthophosphate (R00961, EC 3.6.1.5, 3.6.1.6, 3.6.1.64). Catalysed by apyrase: 120914061, 120914062, ENTPD3, ENTPD1; ectonucleoside triphosphate diphosphohydrolase 5/6: ENTPD5, ENTPD6; soluble calcium-activated nucleotidase 1: CANT1; ectonucleoside triphosphate diphosphohydrolase 4: ENTPD4; U8 snoRNA-decapping enzyme: 120913203.
- ITP <=> IMP. ITP + H2O <=> IMP + Diphosphate (R00720, EC 3.6.1.66). Catalysed by XTP/dITP diphosphohydrolase: ITPA.
- ITP <=> IDP. ATP + IDP <=> ADP + ITP (R00722, EC 2.7.4.6). Catalysed by nucleoside-diphosphate kinase: NME7, 120930376, NME6, NME4, NME3; adenylate/nucleoside-diphosphate kinase: AK9.
- Ethanol <=> Acetaldehyde. Ethanol + NADP+ <=> Acetaldehyde + NADPH + H+ (R00746, EC 1.1.1.2). Catalysed by alcohol dehydrogenase (NADP+): AKR1A1.
- Ethanol <=> Acetaldehyde. Ethanol + NAD+ <=> Acetaldehyde + NADH + H+ (R00754, EC 1.1.1.1). Catalysed by S-(hydroxymethyl)glutathione dehydrogenase / alcohol dehydrogenase: 120917134; alcohol dehydrogenase 1/7: 120917157, 120917164, 120917170, 120917179, 120917188; alcohol dehydrogenase 4: 120917148.
- D-Sorbitol <=> D-Fructose. D-Sorbitol + NAD+ <=> D-Fructose + NADH + H+ (R00875, EC 1.1.1.14). Catalysed by L-iditol 2-dehydrogenase: SORD.
- beta-Alanyl-L-arginine <=> beta-Alanine. ATP + L-Arginine + beta-Alanine <=> ADP + Orthophosphate + beta-Alanyl-L-arginine (R00912, EC 6.3.2.11). Catalysed by carnosine synthase: CARNS1.
- P1,P4-Bis(5'-uridyl) tetraphosphate <=> UTP. P1,P4-Bis(5'-uridyl) tetraphosphate + H2O <=> UTP + UMP (R00969, EC 3.6.1.17). Catalysed by bis(5'-nucleosidyl)-tetraphosphatase: NUDT2.
- Dolichyl phosphate D-mannose <=> GDP-mannose + Dolichyl phosphate. GDP-mannose + Dolichyl phosphate <=> GDP + Dolichyl phosphate D-mannose (R01009, EC 2.4.1.83). Catalysed by dolichol-phosphate mannosyltransferase: DPM1 (120918263); dolichol phosphate-mannose biosynthesis regulatory protein: DPM2.
- D-Ribose <=> D-Ribose 5-phosphate. ATP + D-Ribose <=> ADP + D-Ribose 5-phosphate (R01051, EC 2.7.1.15). Catalysed by ribokinase: RBKS (120938139).
- ADP-ribose <=> D-Ribose 5-phosphate. ADP-ribose + H2O <=> AMP + D-Ribose 5-phosphate (R01054, EC 3.6.1.13, 3.6.1.53). Catalysed by manganese-dependent ADP-ribose/CDP-alcohol diphosphatase: 120918990, ADPRM (120919145); ADP-ribose diphosphatase / 8-oxo-dGDP phosphatase / ADP-D-ribose pyrophosphorylase: NUDT5 (120931702); ADP-ribose diphosphatase: NUDT9 (120943072).
- Histamine <=> L-Histidine. L-Histidine <=> Histamine + CO2 (R01167, EC 4.1.1.22). Catalysed by histidine decarboxylase: HDC (120931288).
- P1,P4-Bis(5'-guanosyl) tetraphosphate <=> GTP. P1,P4-Bis(5'-guanosyl) tetraphosphate + H2O <=> GTP + GMP (R01232, EC 3.6.1.17). Catalysed by bis(5'-nucleosidyl)-tetraphosphatase: NUDT2.
- 2-Oxosuccinamate <=> Oxaloacetate. 2-Oxosuccinamate + H2O <=> Oxaloacetate + Ammonia (R00348, EC 3.5.1.3). Catalysed by omega-amidase: NIT2.
- Acyl-[acyl-carrier protein] <=> trans-2,3-Dehydroacyl-[acyl-carrier protein]. Acyl-[acyl-carrier protein] + NADP+ <=> trans-2,3-Dehydroacyl-[acyl-carrier protein] + NADPH + H+ (R01404, EC 1.3.1.-). Catalysed by fatty acid synthase, animal type: FASN; mitochondrial enoyl-[acyl-carrier protein] reductase / trans-2-enoyl-CoA reductase: MECR, 120937308.
- D-Xylose <=> D-Xylonolactone. D-Xylose + NADP+ <=> D-Xylonolactone + NADPH + H+ (R01430, EC 1.1.1.179). Catalysed by dihydrodiol dehydrogenase / D-xylose 1-dehydrogenase (NADP): DHDH (120915346).
- D-Xylose <=> Xylitol. Xylitol + NADP+ <=> D-Xylose + NADPH + H+ (R01431, EC 1.1.1.21). Catalysed by aldehyde reductase: 120932851, 120932854.
- Cob(I)alamin <=> Cobamide coenzyme. ATP + Cob(I)alamin <=> Triphosphate + Cobamide coenzyme (R01492, EC 2.5.1.17). Catalysed by cob(I)alamin adenosyltransferase: MMAB.
- Deoxycytidine <=> dCMP. dCMP + H2O <=> Deoxycytidine + Orthophosphate (R01664, EC 3.1.3.5, 3.1.3.89). Catalysed by 5'-nucleotidase: NT5C1A, 120933045, 120936309, NT5M, NT5C2; 5'-deoxynucleotidase: HDDC2; 5'-nucleotidase: NT5E.
- Deoxycytidine <=> dCMP. ATP + Deoxycytidine <=> ADP + dCMP (R01666, EC 2.7.1.74). Catalysed by deoxycitidine/deoxyadenosine/deoxyguanosine kinase: DCK, 120932441.
- Butanoic acid <=> Butanoyl-CoA. ATP + Butanoic acid + CoA <=> AMP + Diphosphate + Butanoyl-CoA (R01176, EC 6.2.1.2). Catalysed by medium-chain acyl-CoA synthetase: ACSM3 (120943515).
- Pyridoxal <=> 4-Pyridoxate. Pyridoxal + Oxygen + H2O <=> 4-Pyridoxate + Hydrogen peroxide (R01709, EC 1.2.3.1). Catalysed by aldehyde oxidase: 120943718, 120943719, 120943720, 120943721.
- Pyridoxal <=> Pyridoxamine. Pyridoxamine + H2O + Oxygen <=> Pyridoxal + Ammonia + Hydrogen peroxide (R01710, EC 1.4.3.5). Catalysed by pyridoxamine 5'-phosphate oxidase: PNPO.
- Pyridoxal <=> Pyridoxine. Pyridoxine + Oxygen <=> Pyridoxal + Hydrogen peroxide (R01711, EC 1.4.3.5). Catalysed by pyridoxamine 5'-phosphate oxidase: PNPO.
- (R)-S-Lactoylglutathione <=> (R)-Lactate. (R)-S-Lactoylglutathione + H2O <=> Glutathione + (R)-Lactate (R01736, EC 3.1.2.6). Catalysed by hydroxyacylglutathione hydrolase: HAGH (120943257).
- D-Sorbitol <=> alpha-D-Glucose. D-Sorbitol + NADP+ <=> alpha-D-Glucose + NADPH + H+ (R01787, EC 1.1.1.21). Catalysed by aldehyde reductase: 120932851, 120932854.
- Sedoheptulose <=> Sedoheptulose 7-phosphate. ATP + Sedoheptulose <=> ADP + Sedoheptulose 7-phosphate (R01844, EC 2.7.1.14). Catalysed by sedoheptulokinase: SHPK (120927748).
- D-Glucosamine <=> D-Glucosamine 6-phosphate. ATP + D-Glucosamine <=> ADP + D-Glucosamine 6-phosphate (R01961, EC 2.7.1.1). Catalysed by hexokinase: HK3, 120932959, 120947147, 120947148.
- Histamine <=> Imidazole-4-acetaldehyde. Histamine + Oxygen + H2O <=> Imidazole-4-acetaldehyde + Ammonia + Hydrogen peroxide (R02150, EC 1.4.3.22). Catalysed by diamine oxidase: AOC1.
- Imidazole-4-acetaldehyde <=> Imidazole-4-acetate. Imidazole-4-acetaldehyde + NAD+ + H2O <=> Imidazole-4-acetate + NADH + H+ (R04065, EC 1.2.1.3). Catalysed by aldehyde dehydrogenase (NAD+): ALDH16A1, ALDH3A2, ALDH2, ALDH1B1; aldehyde dehydrogenase family 9 member A1: ALDH9A1; aldehyde dehydrogenase family 7 member A1: ALDH7A1.
- Histamine <=> N-Methylhistamine. S-Adenosyl-L-methionine + Histamine <=> S-Adenosyl-L-homocysteine + N-Methylhistamine (R02155, EC 2.1.1.8). Catalysed by histamine N-methyltransferase: 120944138, 120944139, 120944140.
- N-Methylhistamine <=> Methylimidazole acetaldehyde. N-Methylhistamine + H2O + Oxygen <=> Methylimidazole acetaldehyde + Ammonia + Hydrogen peroxide (R04674, EC 1.4.3.22, 1.4.3.4). Catalysed by monoamine oxidase: 120927412, 120927414; diamine oxidase: AOC1.
- Methylimidazole acetaldehyde <=> Methylimidazoleacetic acid. Methylimidazole acetaldehyde + NAD+ + H2O <=> Methylimidazoleacetic acid + NADH + H+ (R04996, EC 1.2.1.5). Catalysed by aldehyde dehydrogenase (NAD(P)+): 120928832, 120938081.
- 5alpha-Pregnane-3,20-dione <=> Progesterone. 5alpha-Pregnane-3,20-dione + NADP+ <=> Progesterone + NADPH + H+ (R02208, EC 1.3.1.22). Catalysed by 3-oxo-5-alpha-steroid 4-dehydrogenase 1: SRD5A1; 3-oxo-5-alpha-steroid 4-dehydrogenase 2: SRD5A2; 3-oxo-5-alpha-steroid 4-dehydrogenase 3 / polyprenol reductase: SRD5A3.
- Prostaglandin H2 <=> Prostaglandin G2. Prostaglandin H2 + Acceptor + H2O <=> Prostaglandin G2 + Reduced acceptor (R00073, EC 1.14.99.1). Catalysed by prostaglandin-endoperoxide synthase 1: PTGS1 (120913067); prostaglandin-endoperoxide synthase 2: PTGS2 (120945540).
- Prostaglandin G2 <=> Arachidonate. Arachidonate + 2 Oxygen <=> Prostaglandin G2 (R01590, EC 1.14.99.1). Catalysed by prostaglandin-endoperoxide synthase 1: PTGS1; prostaglandin-endoperoxide synthase 2: PTGS2.
- Arachidonate <=> Phosphatidylcholine. Phosphatidylcholine + H2O <=> 1-Acyl-sn-glycero-3-phosphocholine + Arachidonate (R01317, EC 3.1.1.4). Catalysed by secretory phospholipase A2: 120915389, 120916869, 120917655, PLA2G12A, PROCA1, PLA2G1B, PLA2G10, PLA2G12B; phospholipase B1, membrane-associated: PLB1; cytosolic phospholipase A2: 120920799, 120920948, 120921142, 120924718, 120924719, 120924720, PLA2G4A, 120946099; calcium-independent phospholipase A2: PLA2G6; HRAS-like suppressor 3: 120917343, 120917619, 120917620.
- 12(S)-HPETE <=> Hepoxilin A3 (R07039, EC 5.4.4.7). Catalysed by hydroperoxy icosatetraenoate dehydratase/isomerase: 120928225, 120929270, 120929271, 120929272.
- 12(S)-HPETE <=> Hepoxilin B3 (R07040, EC 5.4.4.7). Catalysed by hydroperoxy icosatetraenoate dehydratase/isomerase: 120928225, 120929270, 120929271, 120929272.
- Arachidonate <=> 14,15-EET. Arachidonate + Oxygen + NADPH + H+ <=> 14,15-EET + NADP+ + H2O (R07048, EC 1.14.14.1). Catalysed by cytochrome P450 family 2 subfamily C: 120913341, 120936065, 120936220.
- 14,15-EET <=> 14,15-DHET. 14,15-EET + H2O <=> 14,15-DHET (R07108, EC 3.3.2.10). Catalysed by soluble epoxide hydrolase / lipid-phosphate phosphatase: EPHX2.
- Arachidonate <=> 11,12-EET. Arachidonate + Oxygen + NADPH + H+ <=> 11,12-EET + NADP+ + H2O (R07050, EC 1.14.14.1). Catalysed by cytochrome P450 family 2 subfamily C: 120913341, 120936065, 120936220.
- 11,12-EET <=> 11,12-DHET. 11,12-EET + H2O <=> 11,12-DHET (R07109, EC 3.3.2.10). Catalysed by soluble epoxide hydrolase / lipid-phosphate phosphatase: EPHX2.
- Arachidonate <=> 8,9-EET. Arachidonate + Oxygen + NADPH + H+ <=> 8,9-EET + NADP+ + H2O (R07051, EC 1.14.14.1). Catalysed by cytochrome P450 family 2 subfamily C: 120913341, 120936065, 120936220.
- 8,9-EET <=> 8,9-DHET. 8,9-EET + H2O <=> 8,9-DHET (R07110, EC 3.3.2.10). Catalysed by soluble epoxide hydrolase / lipid-phosphate phosphatase: EPHX2.
- Arachidonate <=> 5,6-EET. Arachidonate + Oxygen + NADPH + H+ <=> 5,6-EET + NADP+ + H2O (R07052, EC 1.14.14.1). Catalysed by cytochrome P450 family 2 subfamily C: 120913341, 120936065, 120936220.
- 5,6-EET <=> 5,6-DHET. 5,6-EET + H2O <=> 5,6-DHET (R07111, EC 3.3.2.10). Catalysed by soluble epoxide hydrolase / lipid-phosphate phosphatase: EPHX2.
- Prostaglandin H2 <=> Prostaglandin I2 (R02267, EC 5.3.99.4). Catalysed by prostacyclin synthase: PTGIS (120918948).
- Prostaglandin D2 <=> Prostaglandin H2. Prostaglandin H2 <=> Prostaglandin D2 (R02266, EC 5.3.99.2). Catalysed by prostaglandin-H2 D-isomerase: 120914053, 120914054; prostaglandin-H2 D-isomerase / glutathione transferase: 120916966, 120916971.
- Thromboxane A2 <=> Prostaglandin H2. Prostaglandin H2 <=> Thromboxane A2 (R02268, EC 5.3.99.5). Catalysed by thromboxane-A synthase: TBXAS1 (120932743).
- Nicotinamide-beta-riboside <=> Nicotinamide. Nicotinamide-beta-riboside + Orthophosphate <=> Nicotinamide + alpha-D-Ribose 1-phosphate (R02294, EC 2.4.2.1). Catalysed by purine-nucleoside phosphorylase: 120917772, 120918681, 120940516.
- Nicotinamide-beta-riboside <=> Nicotinamide D-ribonucleotide. Nicotinamide D-ribonucleotide + H2O <=> Nicotinamide-beta-riboside + Orthophosphate (R02323, EC 3.1.3.5). Catalysed by 5'-nucleotidase: NT5C1A, 120933045, 120936309, NT5M, NT5C2; 5'-nucleotidase: NT5E.
- Nicotinamide D-ribonucleotide <=> NAD+. NAD+ + H2O <=> AMP + Nicotinamide D-ribonucleotide (R00103, EC 3.6.1.22, 3.6.1.9). Catalysed by ectonucleotide pyrophosphatase/phosphodiesterase family member 1/3: ENPP3, ENPP1; NAD+ diphosphatase: NUDT12, NUDT13.
- Nicotinamide D-ribonucleotide <=> NAD+. ATP + Nicotinamide D-ribonucleotide <=> Diphosphate + NAD+ (R00137, EC 2.7.7.1, 2.7.7.18). Catalysed by nicotinamide mononucleotide adenylyltransferase: NMNAT1, NMNAT2.
- Nicotinamide D-ribonucleotide <=> Nicotinamide. Nicotinamide D-ribonucleotide + Diphosphate <=> Nicotinamide + 5-Phospho-alpha-D-ribose 1-diphosphate (R01271, EC 2.4.2.12). Catalysed by nicotinamide phosphoribosyltransferase: NAMPT (120931770).
- Nicotinamide-beta-riboside <=> Nicotinamide D-ribonucleotide. ATP + Nicotinamide-beta-riboside <=> ADP + Nicotinamide D-ribonucleotide (R02324, EC 2.7.1.22). Catalysed by nicotinamide/nicotinate riboside kinase: NMRK2, 120931314, NMRK1.
- Bilirubin <=> Bilirubin beta-diglucuronide. 2 UDP-glucuronate + Bilirubin <=> 2 UDP + Bilirubin beta-diglucuronide (R02389, EC 2.4.1.17). Catalysed by glucuronosyltransferase: 120915433, 120942718, 120943901, 120944433.
- Bilirubin <=> Biliverdin. Bilirubin + NAD+ <=> Biliverdin + NADH + H+ (R02391, EC 1.3.1.24). Catalysed by biliverdin reductase: BLVRA (120940417); biliverdin reductase / flavin reductase: BLVRB (120913299).
- Bilirubin <=> Biliverdin. Bilirubin + NADP+ <=> Biliverdin + NADPH + H+ (R02393, EC 1.3.1.24). Catalysed by biliverdin reductase: BLVRA; biliverdin reductase / flavin reductase: BLVRB.
- Cysteamine <=> Hypotaurine. Cysteamine + Oxygen <=> Hypotaurine (R02467, EC 1.13.11.19). Catalysed by cysteamine dioxygenase: ADO (120947052).
- Deoxycytidine <=> Deoxyuridine. Deoxycytidine + H2O <=> Deoxyuridine + Ammonia (R02485, EC 3.5.4.5). Catalysed by cytidine deaminase: CDA.
- Deoxyuridine <=> dUMP. ATP + Deoxyuridine <=> ADP + dUMP (R02099, EC 2.7.1.21). Catalysed by thymidine kinase: TK2, TK1.
- Deoxyuridine <=> dUMP. dUMP + H2O <=> Deoxyuridine + Orthophosphate (R02102, EC 3.1.3.5, 3.1.3.89). Catalysed by 5'-nucleotidase: NT5C1A, 120933045, 120936309, NT5M, NT5C2; 5'-deoxynucleotidase: HDDC2; 5'-nucleotidase: NT5E.
- Deoxyuridine <=> Uracil. Deoxyuridine + Orthophosphate <=> Uracil + 2-Deoxy-D-ribose 1-phosphate (R02484, EC 2.4.2.3, 2.4.2.4, 2.4.2.1). Catalysed by uridine phosphorylase: UPP1, UPP2; thymidine phosphorylase: TYMP; purine-nucleoside phosphorylase: 120917772, 120918681, 120940516.
- (R)-Lactaldehyde <=> Methylglyoxal. (R)-Lactaldehyde + NAD+ <=> Methylglyoxal + NADH + H+ (R02527, EC 1.1.1.79). Catalysed by glyoxylate/hydroxypyruvate reductase: GRHPR, 120946822.
- Prostaglandin F2alpha <=> Prostaglandin E2. Prostaglandin F2alpha + NADP+ <=> Prostaglandin E2 + NADPH + H+ (R02581, EC 1.1.1.184, 1.1.1.189). Catalysed by carbonyl reductase 1: 120927930, 120927931.
- Prostaglandin E2 <=> Prostaglandin H2. Prostaglandin H2 <=> Prostaglandin E2 (R02265, EC 5.3.99.3). Catalysed by microsomal prostaglandin-E synthase 2: PTGES2 (120914190); microsomal prostaglandin-E synthase 1: PTGES (120914152); cytosolic prostaglandin-E synthase: PTGES3 (120929503).
- N-Trimethyl-2-aminoethylphosphonate <=> CMP-N-trimethyl-2-aminoethylphosphonate. CTP + N-Trimethyl-2-aminoethylphosphonate <=> Diphosphate + CMP-N-trimethyl-2-aminoethylphosphonate (R02590, EC 2.7.7.15). Catalysed by choline-phosphate cytidylyltransferase: PCYT1B, PCYT1A.
- CMP-N-trimethyl-2-aminoethylphosphonate <=> Diacylglyceryl-N-trimethyl-2-aminoethylphosphonate. CMP-N-trimethyl-2-aminoethylphosphonate + 1,2-Diacyl-sn-glycerol <=> CMP + Diacylglyceryl-N-trimethyl-2-aminoethylphosphonate (R04922, EC 2.7.8.2). Catalysed by diacylglycerol cholinephosphotransferase: CHPT1; choline/ethanolamine phosphotransferase: 120927217.
- beta-D-Fructose 2,6-bisphosphate <=> beta-D-Fructose 6-phosphate. beta-D-Fructose 2,6-bisphosphate + H2O <=> beta-D-Fructose 6-phosphate + Orthophosphate (R02731, EC 3.1.3.46). Catalysed by 6-phosphofructo-2-kinase / fructose-2,6-biphosphatase 3: PFKFB3 (120931634); fructose-2,6-bisphosphatase: TIGAR (120932646).
- beta-D-Fructose 6-phosphate <=> alpha-D-Glucose 6-phosphate. alpha-D-Glucose 6-phosphate <=> beta-D-Fructose 6-phosphate (R02740, EC 5.3.1.9). Catalysed by glucose-6-phosphate isomerase: GPI.
- 2-Deoxy-D-ribose 1-phosphate <=> 2-Deoxy-D-ribose 5-phosphate (R02749, EC 5.4.2.7). Catalysed by phosphoglucomutase / phosphopentomutase: PGM2.
- 2-Deoxy-D-ribose 5-phosphate <=> D-Glyceraldehyde 3-phosphate. 2-Deoxy-D-ribose 5-phosphate <=> D-Glyceraldehyde 3-phosphate + Acetaldehyde (R01066, EC 4.1.2.4). Catalysed by deoxyribose-phosphate aldolase: DERA (120932795).
- 2-Deoxy-D-ribose 5-phosphate <=> Deoxyribose. 2-Deoxy-D-ribose 5-phosphate + ADP <=> Deoxyribose + ATP (R02750, EC 2.7.1.15). Catalysed by ribokinase: RBKS.
- 3-Oxoacyl-[acyl-carrier protein] <=> (3R)-3-Hydroxyacyl-[acyl-carrier protein]. (3R)-3-Hydroxyacyl-[acyl-carrier protein] + NADP+ <=> 3-Oxoacyl-[acyl-carrier protein] + NADPH + H+ (R02767, EC 1.1.1.-). Catalysed by carbonyl reductase 4 / 3-oxoacyl-[acyl-carrier protein] reductase beta subunit: CBR4.
- (3R)-3-Hydroxyacyl-[acyl-carrier protein] <=> trans-2,3-Dehydroacyl-[acyl-carrier protein]. (3R)-3-Hydroxyacyl-[acyl-carrier protein] <=> trans-2,3-Dehydroacyl-[acyl-carrier protein] + H2O (R10208, EC 4.2.1.-). Catalysed by 3-hydroxyacyl-thioester dehydratase, animal type: 120945221.
- P1,P4-Bis(5'-xanthosyl) tetraphosphate <=> XTP. P1,P4-Bis(5'-xanthosyl) tetraphosphate + H2O <=> XTP + Xanthosine 5'-phosphate (R02805, EC 3.6.1.17). Catalysed by bis(5'-nucleosidyl)-tetraphosphatase: NUDT2.
- XTP <=> Xanthosine 5'-phosphate. XTP + H2O <=> Xanthosine 5'-phosphate + Diphosphate (R02720, EC 3.6.1.66). Catalysed by XTP/dITP diphosphohydrolase: ITPA.
